Results_151006_Aerobic_0.25_iMM904_NADcorrected_1127_FTHFLm_Rintala_Aerobic_g_m_n_c (tlawrence3/Tasmanian-Devil): Pentose phosphate pathway
Organism: Saccharomyces cerevisiae S288C
12 reactions and 17 genes.
The model file names no subsystems; reactions are grouped by the subsystem or pathway that their identifiers have in BiGG, VMH, KEGG or MetaCyc, so a group may be only a fragment of its pathway.

1. R_G6PDH2
   D Glucose 6 phosphate → 6 phospho D glucono 1 5 lactone  (cytosol)
   Genes: ZWF1

2. 6-phosphogluconolactonase (R_PGL), EC 3.1.1.31
   6 phospho D glucono 1 5 lactone → 6 Phospho D gluconate  (cytosol)
   Genes: SOL1 or SOL3 or SOL4 or SOL2

3. Phosphogluconate dehydrogenase (R_GND), EC 1.1.1.351, 1.1.1.44
   6 Phospho D gluconate → CO2 + D Ribulose 5 phosphate  (cytosol)
   Genes: GND2 or GND1

4. Ribulose 5-phosphate 3-epimerase (R_RPE), EC 5.1.3.1
   D Ribulose 5 phosphate ⇌ D Xylulose 5 phosphate  (cytosol)
   Genes: RPE1

5. Transketolase (R_TKT1), EC 2.2.1.1
   alpha D Ribose 5 phosphate + D Xylulose 5 phosphate ⇌ Glyceraldehyde 3 phosphate + Sedoheptulose 7 phosphate  (cytosol)
   Genes: TKL2 or TKL1

6. Transaldolase (R_TALA), EC 2.2.1.2
   Glyceraldehyde 3 phosphate + Sedoheptulose 7 phosphate ⇌ D Erythrose 4 phosphate + D Fructose 6 phosphate  (cytosol)
   Genes: TAL1 or NQM1

7. Sedoheptulose 1,7-bisphosphate D-glyceraldehyde-3-phosphate-lyase (R_FBA3), EC 4.1.2, 4.1.2.13
   Sedoheptulose 1 7 bisphosphate ⇌ Dihydroxyacetone_phosphate + D Erythrose 4 phosphate  (cytosol)
   Genes: FBA1

8. Transketolase (R_TKT2), EC 2.2.1.1
   D Erythrose 4 phosphate + D Xylulose 5 phosphate ⇌ D Fructose 6 phosphate + Glyceraldehyde 3 phosphate  (cytosol)
   Genes: TKL1 or TKL2

9. Phosphofructokinase (s7p) (R_PFK_3), EC 2.7.1, 2.7.1.11
   Sedoheptulose 7 phosphate → Sedoheptulose 1 7 bisphosphate  (cytosol)
   Genes: PFK1 and PFK2

10. Ribose-5-phosphate isomerase (R_RPI), EC 5.3.1.6
   alpha D Ribose 5 phosphate ⇌ D Ribulose 5 phosphate  (cytosol)
   Genes: RKI1

11. Glucose 6 phosphate dehydrogenase  endoplasmic reticulum (R_G6PDH2er), EC 1.1.1.363, 1.1.1.49
   D Glucose 6 phosphate → 6 phospho D glucono 1 5 lactone  (endoplasmic reticulum)

12. Glucose 6 phosphate isomerase (R_G6PI), EC 5.1.3.15, 5.3.1.9
   D Glucose 6 phosphate ⇌ beta D glucose 6 phosphate  (cytosol)
   Genes: PGI1